MetaCyc:pyrimidine deoxyribonucleotides de novo biosynthesis II in Arabidopsis thaliana
Subsystem of Model Exported from COBRA Toolbox (emilpaulitz/PCM), a genome-scale metabolic model of Arabidopsis thaliana. It holds 5 reactions and 3 genes.

reaction | equation | compartment | EC | gene rule | PMID
ATP:dTDP phosphotransferase | Adenosine 5-triphosphate + H+, proton + dTDP <=> Adenosine 5-diphosphate + dTTP | chloroplast | 2.7.4.6 | NDPK3 [At4g11010] or NDPK2 [At5g63310] or AT4G23900 [At4g23900] | -
ATP:dTMP phosphotransferase | Adenosine 5-triphosphate + H+, proton + dTMP => Adenosine 5-diphosphate + dTDP | chloroplast | 2.7.4.12, 2.7.4.9 | - | -
dUTP nucleotidohydrolase | H2O, water + H+, proton + dUTP => Diphosphate, Pyrophosphate + dUMP | chloroplast | 3.6.1.23 | unknown gene | -
UTP:formate 2'-oxidoreductase | Formate + Uridine triphosphate + H+, proton => H2O, water + CO2, carbon dioxide + dUTP | chloroplast | 1.1.98.6 | - | -
dCTP aminohydrolase | H2O, water + dCTP => Ammonia + 3 H+, proton + dUTP | chloroplast | 3.5.4.13 | - | -

Genes: NDPK3, NDPK2, AT4G23900